KBase model GCF_000067165.1: Reactions with no subsystem (part 1 of 2)
Organism: Sorangium cellulosum So ce56
233 reactions and 284 genes.

reaction | equation | compartment | EC | gene rule | PMID
rxn10298_c0: palmitoyl-lipoteichoic acid synthesis (n=24), linked, glucose substituted | 24 UDP-glucose + Palmitoyllipoteichoic acid (n=24), linked, unsubstituted <=> 24 UDP + Palmitoyllipoteichoic acid (n=24), linked, glucose substituted | cytosol | 2.4.1.52 | SCE_RS11595 and SCE_RS45685 | -
rxn05250_c0: FACOAL160(ISO) | ATP + CoA + fa6 => PPi + AMP + fa6coa | cytosol | 6.2.1.3 | SCE_RS41025 and SCE_RS43360 and SCE_RS44560 and SCE_RS39145 and SCE_RS36175 and SCE_RS19610 and SCE_RS42135 and SCE_RS30070 and SCE_RS07590 and SCE_RS04730 and SCE_RS27055 | -
rxn10219_c0: isohexadecanoyl-1-acylglycerol-3-phosphate O-acyltransferase | fa6coa + 1-isohexadecanoyl-sn-glycerol 3-phosphate => CoA + H+ + 1,2-diisohexadecanoyl-sn-glycerol 3-phosphate | cytosol | 2.3.1.51 | SCE_RS17555 and SCE_RS21885 and SCE_RS22395 | -
rxn10225_c0: isohexadecanoyl-phosphatidate cytidylyltransferase | CTP + 1,2-diisohexadecanoyl-sn-glycerol 3-phosphate <=> PPi + H+ + CDP-1,2-diisohexadecanoylglycerol | cytosol | 2.7.7.41 | SCE_RS31815 | -
rxn10231_c0: isohexadecanoyl-CDPdiacylglycerol-serine O-phosphatidyltransferase | L-Serine + CDP-1,2-diisohexadecanoylglycerol => CMP + 2 H+ + Diisohexadecanoylphosphatidylserine | cytosol | 2.7.8.8 | SCE_RS34720 and SCE_RS18625 and SCE_RS08355 | -
rxn10237_c0: isohexadecanoyl-phosphatidylserine decarboxylase | 2 H+ + Diisohexadecanoylphosphatidylserine <=> CO2 + Diisohexadecanoylphosphatidylethanolamine | cytosol | 4.1.1.65 | SCE_RS46270 | -
rxn10264_c0: isohexadecanoyl-CDPdiacylglycerol:sn-glycerol-3-phosphate 3-phosphatidyltransferase | Glycerol-3-phosphate + CDP-1,2-diisohexadecanoylglycerol <=> CMP + Diisohexadecanoylphosphatidylglycerophosphate | cytosol | 2.7.8.5 | SCE_RS05625 and SCE_RS51080 and SCE_RS14420 | -
rxn10270_c0: isohexadecanoyl-Phosphatidylglycerophosphate phosphohydrolase | H2O + Diisohexadecanoylphosphatidylglycerophosphate => Phosphate + H+ + Diisohexadecanoylphosphatidylglycerol | cytosol | 3.1.3.27 | SCE_RS46045 | -
rxn10342_c0: isohexadecanoyl-cardiolipin synthase | 2 Diisohexadecanoylphosphatidylglycerol <=> Glycerol + Isohexadecanoylcardiolipin (B. subtilis) | cytosol | - | SCE_RS33400 | -
rxn10336_c0: stearoyl-cardiolipin synthase | 2 Phosphatidylglycerol dioctadecanoyl <=> Glycerol + Stearoylcardiolipin (B. subtilis) | cytosol | - | SCE_RS33400 | -
rxn10337_c0: isoheptadecanoyl-cardiolipin synthase | 2 Diisoheptadecanoylphosphatidylglycerol <=> Glycerol + Isoheptadecanoylcardiolipin (B. subtilis) | cytosol | - | SCE_RS33400 | -
rxn10338_c0: anteisoheptadecanoyl-cardiolipin synthase | 2 Dianteisoheptadecanoylphosphatidylglycerol <=> Glycerol + Anteisoheptadecanoylcardiolipin (B. subtilis) | cytosol | - | SCE_RS33400 | -
rxn10335_c0: myristoyl-cardiolipin synthase | 2 Phosphatidylglycerol ditetradecanoyl <=> Glycerol + Myristoylcardiolipin (B. subtilis) | cytosol | - | SCE_RS33400 | -
rxn10340_c0: isopentadecanoyl-cardiolipin synthase | 2 Diisopentadecanoylphosphatidylglycerol <=> Glycerol + Isopentadecanoylcardiolipin (B. subtilis) | cytosol | - | SCE_RS33400 | -
rxn10334_c0: palmitoyl-cardiolipin synthase | 2 Phosphatidylglycerol dihexadecanoyl <=> Glycerol + Palmitoylcardiolipin (B. subtilis) | cytosol | - | SCE_RS33400 | -
rxn10339_c0: isotetradecanoyl-cardiolipin synthase | 2 Diisotetradecanoylphosphatidylglycerol <=> Glycerol + Isotetradecanoylcardiolipin (B. subtilis) | cytosol | - | SCE_RS33400 | -
rxn10341_c0: anteisopentadecanoyl-cardiolipin synthase | 2 Dianteisopentadecanoylphosphatidylglycerol <=> Glycerol + Anteisopentadecanoylcardiolipin (B. subtilis) | cytosol | - | SCE_RS33400 | -
bio1_biomass: GramNegativeBiomass auto biomass | 35.5403 H2O + 40.1102 ATP + 0.00309647 NAD + 0.00309647 NADP + 0.00309647 CoA + 0.00309647 FAD + 0.00309647 Pyridoxal phosphate + 0.00309647 S-Adenosyl-L-methionine + 0.219088 L-Glutamate + 0.00309647 Heme + 0.00309647 Mn2+ + 0.50987 Glycine + 0.00309647 Zn2+ + 0.427934 L-Alanine + 0.135407 GTP + 0.285438 L-Lysine + 0.200831 L-Aspartate + 0.00309647 GSH + 0.00309647 Sulfate + 0.246697 L-Arginine + 0.0841036 CTP + 0.219088 L-Glutamine + 0.179456 L-Serine + 0.00309647 TPP + 0.00309647 Cu2+ + 0.127801 L-Methionine + 0.0908319 UTP + 0.00309647 Ca2+ + 0.0472019 L-Tryptophan + 0.154519 L-Phenylalanine + 0.120677 L-Tyrosine + 0.0761465 L-Cysteine + 0.00309647 Tetrahydrofolate + 0.00309647 Cl- + 0.375389 L-Leucine + 0.0091618 dATP + 0.00309647 Putrescine + 0.0792636 L-Histidine + 0.184355 L-Proline + 0.200831 L-Asparagine + 0.00309647 Co2+ + 0.352233 L-Valine + 0.211073 L-Threonine + 0.00309647 Calomide + 0.00309647 10-Formyltetrahydrofolate + 0.00309647 K+ + 0.00309647 Riboflavin + 0.0228725 dGTP + 0.00309647 Mg + 0.00309647 Spermidine + 0.241799 L-Isoleucine + 0.00309647 5-Methyltetrahydrofolate + 0.0228725 dCTP + 0.0091618 TTP + 0.00309647 Siroheme + 0.0250106 Bactoprenyl diphosphate + 0.00309647 Fe2+ + 0.00309647 fe3 + 0.00309647 ACP + 0.00309647 2-Demethylmenaquinone 8 + 0.0250106 core oligosaccharide lipid A + 0.00309647 Menaquinone 8 + 0.010648 phosphatidylethanolamine dioctadecanoyl + 0.010648 Phosphatidylglycerol dioctadecanoyl + 0.00309647 Ubiquinone-8 + 0.0250106 Peptidoglycan polymer (n subunits) + 0.010648 Diisoheptadecanoylphosphatidylethanolamine + 0.010648 Dianteisoheptadecanoylphosphatidylethanolamine + 0.010648 Diisoheptadecanoylphosphatidylglycerol + 0.010648 Dianteisoheptadecanoylphosphatidylglycerol + 0.010648 Stearoylcardiolipin (B. subtilis) + 0.010648 Isoheptadecanoylcardiolipin (B. subtilis) + 0.010648 Anteisoheptadecanoylcardiolipin (B. subtilis) + Protein biosynthesis + DNA replication + RNA transcription => 40 ADP + 39.9969 Phosphate + 0.484587 PPi + 40 H+ + 0.00309647 Dimethylbenzimidazole + 0.00309647 Cobinamide + Biomass + 0.00309647 apo-ACP + 0.0250106 Peptidoglycan polymer (n-1 subunits) | cytosol | - | - | -
rxn10199_c0: Peptidoglycan subunit synthesis | Undecaprenyl-diphospho-N-acetylmuramoyl--N-acetylglucosamine-L-ala-D-glu-meso-2-6-diaminopimeloyl-D-ala-D-ala + Peptidoglycan polymer (n-1 subunits) <=> Bactoprenyl diphosphate + Peptidoglycan polymer (n subunits) | cytosol | - | SCE_RS22625 and SCE_RS01725 and SCE_RS00200 | -
rxn10210_c0: isohexadecanoyl-glycerol-3-phosphate O-acyltransferase | Glycerol-3-phosphate + fa6coa => CoA + 1-isohexadecanoyl-sn-glycerol 3-phosphate | cytosol | 2.3.1.15 | SCE_RS40940 or SCE_RS28240 | -
rxn05456_c0: 14-methyl-pentadecanoyl-ACP:[acyl-carrier-protein] transferase | CoA + 2 H+ + 14-methyl-pentadecanoyl-ACP <=> fa6coa + ACP | cytosol | 2.3.1.0 | SCE_RS19565 and SCE_RS52940 and SCE_RS16320 and SCE_RS01860 and SCE_RS51290 and SCE_RS17185 and SCE_RS21275 and SCE_RS16335 | -
rxn05457_c0: [Acyl-carrier-protein] acetyltransferase | CoA + Myristoyl-ACP <=> Myristoyl-CoA + ACP | cytosol | - | SCE_RS52940 and SCE_RS16320 and SCE_RS01860 and SCE_RS51290 and SCE_RS17185 and SCE_RS21275 and SCE_RS16335 and SCE_RS19565 | -
rxn10203_c0: myristoyl-glycerol-3-phosphate O-acyltransferase | Glycerol-3-phosphate + Myristoyl-CoA => CoA + 1-tetradecanoyl-sn-glycerol 3-phosphate | cytosol | 2.3.1.15 | SCE_RS40940 or SCE_RS28240 | -
rxn10212_c0: myristoyl-1-acylglycerol-3-phosphate O-acyltransferase | H+ + Myristoyl-CoA + 1-tetradecanoyl-sn-glycerol 3-phosphate => CoA + 1,2-ditetradecanoyl-sn-glycerol 3-phosphate | cytosol | 2.3.1.51 | SCE_RS17555 and SCE_RS21885 and SCE_RS22395 | -
rxn05459_c0: stearyl-ACP:[acyl-carrier-protein] transferase | CoA + H+ + Octodecanoyl-ACP <=> strcoa + ACP | cytosol | 2.3.1.3 | SCE_RS52940 and SCE_RS16320 and SCE_RS01860 and SCE_RS51290 and SCE_RS17185 and SCE_RS21275 and SCE_RS16335 and SCE_RS19565 | -
rxn10213_c0: stearoyl-1-acylglycerol-3-phosphate O-acyltransferase | H+ + strcoa + 1-octadecanoyl-sn-glycerol 3-phosphate => CoA + 1,2-dioctadecanoyl-sn-glycerol 3-phosphate | cytosol | 2.3.1.51 | SCE_RS17555 and SCE_RS21885 and SCE_RS22395 | -
rxn05453_c0: 13-methyl-tetra-decanoyl-ACP:[acyl-carrier-protein] transferase | CoA + 2 H+ + 13-methyl-tetra-decanoyl-ACP <=> fa3coa + ACP | cytosol | 2.3.1.0 | SCE_RS52940 and SCE_RS16320 and SCE_RS01860 and SCE_RS51290 and SCE_RS17185 and SCE_RS21275 and SCE_RS16335 and SCE_RS19565 | -
rxn10208_c0: isopentadecanoyl-glycerol-3-phosphate O-acyltransferase | Glycerol-3-phosphate + fa3coa => CoA + 1-isopentadecanoyl-sn-glycerol 3-phosphate | cytosol | 2.3.1.15 | SCE_RS40940 or SCE_RS28240 | -
rxn10217_c0: isopentadecanoyl-1-acylglycerol-3-phosphate O-acyltransferase | fa3coa + 1-isopentadecanoyl-sn-glycerol 3-phosphate => CoA + H+ + 1,2-diisopentadecanoyl-sn-glycerol 3-phosphate | cytosol | 2.3.1.51 | SCE_RS17555 and SCE_RS21885 and SCE_RS22395 | -
rxn10223_c0: isopentadecanoyl-phosphatidate cytidylyltransferase | CTP + 1,2-diisopentadecanoyl-sn-glycerol 3-phosphate <=> PPi + H+ + CDP-1,2-diisopentadecanoylglycerol | cytosol | 2.7.7.41 | SCE_RS31815 | -
rxn10262_c0: isopentadecanoyl-CDPdiacylglycerol:sn-glycerol-3-phosphate 3-phosphatidyltransferase | Glycerol-3-phosphate + CDP-1,2-diisopentadecanoylglycerol <=> CMP + Diisopentadecanoylphosphatidylglycerophosphate | cytosol | 2.7.8.5 | SCE_RS05625 and SCE_RS51080 and SCE_RS14420 | -
rxn10268_c0: isopentadecanoyl-Phosphatidylglycerophosphate phosphohydrolase | H2O + Diisopentadecanoylphosphatidylglycerophosphate => Phosphate + H+ + Diisopentadecanoylphosphatidylglycerol | cytosol | 3.1.3.27 | SCE_RS46045 | -
rxn10229_c0: isopentadecanoyl-CDPdiacylglycerol-serine O-phosphatidyltransferase | L-Serine + CDP-1,2-diisopentadecanoylglycerol => CMP + 2 H+ + Diisopentadecanoylphosphatidylserine | cytosol | 2.7.8.8 | SCE_RS34720 and SCE_RS18625 and SCE_RS08355 | -
rxn10235_c0: isopentadecanoyl-phosphatidylserine decarboxylase | 2 H+ + Diisopentadecanoylphosphatidylserine <=> CO2 + Diisopentadecanoylphosphatidylethanolamine | cytosol | 4.1.1.65 | SCE_RS46270 | -
rxn05358_c0: 2-methylbutanoyl-CoA:[acyl-carrier-protein] transferase | 2-Methylbutyryl-CoA + ACP <=> CoA + H+ + 2-methylbutyryl-ACP | cytosol | 2.3.1.0 | SCE_RS19565 and SCE_RS52940 and SCE_RS16320 and SCE_RS01860 and SCE_RS51290 and SCE_RS17185 and SCE_RS21275 and SCE_RS16335 | -
rxn05359_c0: 4-methyl-3-oxo-hexanoyl-ACP:malonyl-[acyl-carrier-protein] C-acyltransferase (decarboxylating) | Malonyl-acyl-carrierprotein- + 2-methylbutyryl-ACP => CO2 + ACP + 4-methyl-3-oxo-hexanoyl-ACP | cytosol | 2.3.1.0 | SCE_RS06315 and SCE_RS12925 and SCE_RS44875 and SCE_RS41210 and SCE_RS19570 and SCE_RS13355 and SCE_RS30435 and SCE_RS25945 and SCE_RS19550 | -
rxn05408_c0: 2-methylpropionyl-CoA:[acyl-carrier-protein] transferase | Isobutyryl-CoA + ACP <=> CoA + H+ + isobutyryl-ACP | cytosol | 2.3.1.0 | SCE_RS19565 and SCE_RS52940 and SCE_RS16320 and SCE_RS01860 and SCE_RS17185 and SCE_RS51290 and SCE_RS21275 and SCE_RS16335 | -
rxn05409_c0: 2-methylpropionyl-ACP:malonyl-[acyl-carrier-protein] C-acyltransferase (decarboxylating) | Malonyl-acyl-carrierprotein- + isobutyryl-ACP => CO2 + ACP + 4-methyl-3-oxo-pentanoyl-ACP | cytosol | 2.3.1.0 | SCE_RS06315 and SCE_RS12925 and SCE_RS44875 and SCE_RS41210 and SCE_RS19570 and SCE_RS13355 and SCE_RS30435 and SCE_RS25945 and SCE_RS19550 | -
rxn05452_c0: 14-methyl-hexa-decanoyl-ACP:[acyl-carrier-protein] transferase | CoA + 2 H+ + 14-methyl-hexa-decanoyl-ACP <=> fa12coa + ACP | cytosol | 2.3.1.0 | SCE_RS19565 and SCE_RS52940 and SCE_RS16320 and SCE_RS01860 and SCE_RS17185 and SCE_RS51290 and SCE_RS21275 and SCE_RS16335 | -
rxn10215_c0: anteisoheptadecanoyl-1-acylglycerol-3-phosphate O-acyltransferase | fa12coa + 1-anteisoheptadecanoyl-sn-glycerol 3-phosphate => CoA + H+ + 1,2-dianteisoheptadecanoyl-sn-glycerol 3-phosphate | cytosol | 2.3.1.51 | SCE_RS17555 and SCE_RS21885 and SCE_RS22395 | -
rxn10221_c0: anteisoheptadecanoyl-phosphatidate cytidylyltransferase | CTP + 1,2-dianteisoheptadecanoyl-sn-glycerol 3-phosphate <=> PPi + H+ + CDP-1,2-dianteisoheptadecanoylglycerol | cytosol | 2.7.7.41 | SCE_RS31815 | -
rxn10227_c0: anteisoheptadecanoyl-CDPdiacylglycerol-serine O-phosphatidyltransferase | L-Serine + CDP-1,2-dianteisoheptadecanoylglycerol => CMP + 2 H+ + Dianteisoheptadecanoylphosphatidylserine | cytosol | 2.7.8.8 | SCE_RS34720 and SCE_RS18625 and SCE_RS08355 | -
rxn10233_c0: anteisoheptadecanoyl-phosphatidylserine decarboxylase | 2 H+ + Dianteisoheptadecanoylphosphatidylserine <=> CO2 + Dianteisoheptadecanoylphosphatidylethanolamine | cytosol | 4.1.1.65 | SCE_RS46270 | -
rxn10260_c0: anteisoheptadecanoyl-CDPdiacylglycerol:sn-glycerol-3-phosphate 3-phosphatidyltransferase | Glycerol-3-phosphate + CDP-1,2-dianteisoheptadecanoylglycerol <=> CMP + Dianteisoheptadecanoylphosphatidylglycerophosphate | cytosol | 2.7.8.5 | SCE_RS05625 and SCE_RS51080 and SCE_RS14420 | -
rxn10266_c0: anteisoheptadecanoyl-Phosphatidylglycerophosphate phosphohydrolase | H2O + Dianteisoheptadecanoylphosphatidylglycerophosphate => Phosphate + H+ + Dianteisoheptadecanoylphosphatidylglycerol | cytosol | 3.1.3.27 | SCE_RS46045 | -
rxn10206_c0: anteisoheptadecanoyl-glycerol-3-phosphate O-acyltransferase | Glycerol-3-phosphate + fa12coa => CoA + 1-anteisoheptadecanoyl-sn-glycerol 3-phosphate | cytosol | 2.3.1.15 | SCE_RS40940 or SCE_RS28240 | -
rxn05451_c0: 12-methyl-tetra-decanoyl-ACP:[acyl-carrier-protein] transferase | CoA + 2 H+ + 12-methyl-tetra-decanoyl-ACP <=> fa4coa + ACP | cytosol | 2.3.1.0 | SCE_RS19565 and SCE_RS52940 and SCE_RS16320 and SCE_RS01860 and SCE_RS51290 and SCE_RS17185 and SCE_RS21275 and SCE_RS16335 | -
rxn10209_c0: anteisopentadecanoyl-glycerol-3-phosphate O-acyltransferase | Glycerol-3-phosphate + fa4coa => CoA + 1-anteisopentadecanoyl-sn-glycerol 3-phosphate | cytosol | 2.3.1.15 | SCE_RS40940 or SCE_RS28240 | -
rxn10218_c0: anteisopentadecanoyl-1-acylglycerol-3-phosphate O-acyltransferase | fa4coa + 1-anteisopentadecanoyl-sn-glycerol 3-phosphate => CoA + H+ + 1,2-dianteisopentadecanoyl-sn-glycerol 3-phosphate | cytosol | 2.3.1.51 | SCE_RS17555 and SCE_RS21885 and SCE_RS22395 | -
rxn10224_c0: anteisopentadecanoyl-phosphatidate cytidylyltransferase | CTP + 1,2-dianteisopentadecanoyl-sn-glycerol 3-phosphate <=> PPi + H+ + CDP-1,2-dianteisopentadecanoylglycerol | cytosol | 2.7.7.41 | SCE_RS31815 | -
rxn10230_c0: anteisopentadecanoyl-CDPdiacylglycerol-serine O-phosphatidyltransferase | L-Serine + CDP-1,2-dianteisopentadecanoylglycerol => CMP + 2 H+ + Dianteisopentadecanoylphosphatidylserine | cytosol | 2.7.8.8 | SCE_RS34720 and SCE_RS18625 and SCE_RS08355 | -
rxn10236_c0: anteisopentadecanoyl-phosphatidylserine decarboxylase | 2 H+ + Dianteisopentadecanoylphosphatidylserine <=> CO2 + Dianteisopentadecanoylphosphatidylethanolamine | cytosol | 4.1.1.65 | SCE_RS46270 | -
rxn10263_c0: anteisopentadecanoyl-CDPdiacylglycerol:sn-glycerol-3-phosphate 3-phosphatidyltransferase | Glycerol-3-phosphate + CDP-1,2-dianteisopentadecanoylglycerol <=> CMP + Dianteisopentadecanoylphosphatidylglycerophosphate | cytosol | 2.7.8.5 | SCE_RS05625 and SCE_RS51080 and SCE_RS14420 | -
rxn10269_c0: anteisopentadecanoyl-Phosphatidylglycerophosphate phosphohydrolase | H2O + Dianteisopentadecanoylphosphatidylglycerophosphate => Phosphate + H+ + Dianteisopentadecanoylphosphatidylglycerol | cytosol | 3.1.3.27 | SCE_RS46045 | -
rxn05455_c0: 12-methyl-tridecanoyl-ACP:[acyl-carrier-protein] transferase | CoA + 2 H+ + 12-methyl-tridecanoyl-ACP <=> fa1coa + ACP | cytosol | 2.3.1.0 | SCE_RS19565 and SCE_RS16320 and SCE_RS52940 and SCE_RS01860 and SCE_RS17185 and SCE_RS51290 and SCE_RS21275 and SCE_RS16335 | -
rxn10216_c0: isotetradecanoyl-1-acylglycerol-3-phosphate O-acyltransferase | fa1coa + 1-isotetradecanoyl-sn-glycerol 3-phosphate => CoA + H+ + 1,2-diisotetradecanoyl-sn-glycerol 3-phosphate | cytosol | 2.3.1.51 | SCE_RS17555 and SCE_RS21885 and SCE_RS22395 | -
rxn10222_c0: isotetradecanoyl-phosphatidate cytidylyltransferase | CTP + 1,2-diisotetradecanoyl-sn-glycerol 3-phosphate <=> PPi + H+ + CDP-1,2-diisotetradecanoylglycerol | cytosol | 2.7.7.41 | SCE_RS31815 | -
rxn10228_c0: isotetradecanoyl-CDPdiacylglycerol-serine O-phosphatidyltransferase | L-Serine + CDP-1,2-diisotetradecanoylglycerol => CMP + 2 H+ + Diisotetradecanoylphosphatidylserine | cytosol | 2.7.8.8 | SCE_RS34720 and SCE_RS18625 and SCE_RS08355 | -
rxn10234_c0: isotetradecanoyl-phosphatidylserine decarboxylase | 2 H+ + Diisotetradecanoylphosphatidylserine <=> CO2 + Diisotetradecanoylphosphatidylethanolamine | cytosol | 4.1.1.65 | SCE_RS46270 | -
rxn10261_c0: isotetradecanoyl-CDPdiacylglycerol:sn-glycerol-3-phosphate 3-phosphatidyltransferase | Glycerol-3-phosphate + CDP-1,2-diisotetradecanoylglycerol <=> CMP + Diisotetradecanoylphosphatidylglycerophosphate | cytosol | 2.7.8.5 | SCE_RS05625 and SCE_RS51080 and SCE_RS14420 | -
rxn10267_c0: isotetradecanoyl-Phosphatidylglycerophosphate phosphohydrolase | H2O + Diisotetradecanoylphosphatidylglycerophosphate => Phosphate + H+ + Diisotetradecanoylphosphatidylglycerol | cytosol | 3.1.3.27 | SCE_RS46045 | -
rxn10207_c0: isotetradecanoyl-glycerol-3-phosphate O-acyltransferase | Glycerol-3-phosphate + fa1coa => CoA + 1-isotetradecanoyl-sn-glycerol 3-phosphate | cytosol | 2.3.1.15 | SCE_RS40940 or SCE_RS28240 | -
rxn05454_c0: 15-methyl-hexa-decanoyl-ACP:[acyl-carrier-protein] transferase | CoA + 2 H+ + 15-methyl-hexa-decanoyl-ACP <=> fa11coa + ACP | cytosol | 2.3.1.0 | SCE_RS19565 and SCE_RS52940 and SCE_RS16320 and SCE_RS01860 and SCE_RS17185 and SCE_RS51290 and SCE_RS21275 and SCE_RS16335 | -
rxn10205_c0: isoheptadecanoyl-glycerol-3-phosphate O-acyltransferase | Glycerol-3-phosphate + fa11coa => CoA + 1-isoheptadecanoyl-sn-glycerol 3-phosphate | cytosol | 2.3.1.15 | SCE_RS40940 or SCE_RS28240 | -
rxn10214_c0: isoheptadecanoyl-1-acylglycerol-3-phosphate O-acyltransferase | fa11coa + 1-isoheptadecanoyl-sn-glycerol 3-phosphate => CoA + H+ + 1,2-diisoheptadecanoyl-sn-glycerol 3-phosphate | cytosol | 2.3.1.51 | SCE_RS17555 and SCE_RS21885 and SCE_RS22395 | -
rxn10220_c0: isoheptadecanoyl-phosphatidate cytidylyltransferase | CTP + 1,2-diisoheptadecanoyl-sn-glycerol 3-phosphate <=> PPi + H+ + CDP-1,2-diisoheptadecanoylglycerol | cytosol | 2.7.7.41 | SCE_RS31815 | -
rxn10226_c0: isoheptadecanoyl-CDPdiacylglycerol-serine O-phosphatidyltransferase | L-Serine + CDP-1,2-diisoheptadecanoylglycerol => CMP + 2 H+ + Diisoheptadecanoylphosphatidylserine | cytosol | 2.7.8.8 | SCE_RS34720 and SCE_RS18625 and SCE_RS08355 | -
rxn10232_c0: isoheptadecanoyl-phosphatidylserine decarboxylase | 2 H+ + Diisoheptadecanoylphosphatidylserine <=> CO2 + Diisoheptadecanoylphosphatidylethanolamine | cytosol | 4.1.1.65 | SCE_RS46270 | -
rxn10259_c0: isoheptadecanoyl-CDPdiacylglycerol:sn-glycerol-3-phosphate 3-phosphatidyltransferase | Glycerol-3-phosphate + CDP-1,2-diisoheptadecanoylglycerol <=> CMP + Diisoheptadecanoylphosphatidylglycerophosphate | cytosol | 2.7.8.5 | SCE_RS05625 and SCE_RS51080 and SCE_RS14420 | -
rxn10265_c0: isoheptadecanoyl-Phosphatidylglycerophosphate phosphohydrolase | H2O + Diisoheptadecanoylphosphatidylglycerophosphate => Phosphate + H+ + Diisoheptadecanoylphosphatidylglycerol | cytosol | 3.1.3.27 | SCE_RS46045 | -
rxn05383_c0: 3-methylbutanoyl-CoA:[acyl-carrier-protein] transferase | Isovaleryl-CoA + ACP <=> CoA + H+ + isovaleryl-ACP | cytosol | 2.3.1.0 | SCE_RS52940 and SCE_RS16320 and SCE_RS01860 and SCE_RS51290 and SCE_RS17185 and SCE_RS21275 and SCE_RS16335 and SCE_RS19565 | -
rxn05384_c0: 3-methylbutanoyl-ACP:malonyl-[acyl-carrier-protein] C-acyltransferase (decarboxylating) | Malonyl-acyl-carrierprotein- + isovaleryl-ACP => CO2 + ACP + 5-methyl-3-oxo-hexanoyl-ACP | cytosol | 2.3.1.0 | SCE_RS06315 and SCE_RS44875 and SCE_RS12925 and SCE_RS13355 and SCE_RS19570 and SCE_RS41210 and SCE_RS30435 and SCE_RS25945 and SCE_RS19550 | -
rxn05385_c0: 5-methyl-3-oxo-hexanoyl-ACP:NADP+ oxidoreductase | NADPH + H+ + 5-methyl-3-oxo-hexanoyl-ACP <=> NADP + 5-methyl-3-hydroxy-hexanoyl-ACP | cytosol | 1.1.1.0 | SCE_RS29745 and SCE_RS38430 and SCE_RS05175 and SCE_RS19560 and SCE_RS17180 and SCE_RS08480 and SCE_RS31890 and SCE_RS27215 and SCE_RS47550 and SCE_RS18775 | -
rxn05386_c0: 5-methyl-3-hydroxy-hexanoyl-ACP hydro-lyase | 5-methyl-3-hydroxy-hexanoyl-ACP => H2O + 5-methyl-trans-hex-2-enoyl-ACP | cytosol | 4.2.1.0 | - | -
rxn05387_c0: 5-methyl-trans-hex-2-enoyl-ACP:NADP+ oxidoreductase (A-specific) | NADPH + H+ + 5-methyl-trans-hex-2-enoyl-ACP => NADP + 5-methyl-hexanoyl-ACP | cytosol | 1.3.1.0 | SCE_RS25075 and SCE_RS13405 and SCE_RS45155 and SCE_RS49610 | -
rxn05388_c0: 5-methyl-hexanoyl-ACP:malonyl-[acyl-carrier-protein] C-acyltransferase (decarboxylating) | Malonyl-acyl-carrierprotein- + 5-methyl-hexanoyl-ACP => CO2 + ACP + 7-methyl-3-oxo-octanoyl-ACP | cytosol | 2.3.1.0 | SCE_RS06315 and SCE_RS44875 and SCE_RS12925 and SCE_RS13355 and SCE_RS41210 and SCE_RS19570 and SCE_RS30435 and SCE_RS25945 and SCE_RS19550 | -
rxn05389_c0: 7-methyl-3-oxo-octanoyl-ACP:NADP+ oxidoreductase | NADPH + H+ + 7-methyl-3-oxo-octanoyl-ACP <=> NADP + 7-methyl-3-hydroxy-octanoyl-ACP | cytosol | 1.1.1.0 | SCE_RS29745 and SCE_RS19560 and SCE_RS38430 and SCE_RS05175 and SCE_RS31890 and SCE_RS08480 and SCE_RS17180 and SCE_RS27215 and SCE_RS47550 and SCE_RS18775 | -
rxn05390_c0: 7-methyl-3-hydroxy-octanoyl-ACP hydro-lyase | 7-methyl-3-hydroxy-octanoyl-ACP => H2O + 7-methyl-trans-oct-2-enoyl-ACP | cytosol | 4.2.1.0 | - | -
rxn05391_c0: 7-methyl-trans-oct-2-enoyl-ACP:NADP+ oxidoreductase (A-specific) | NADPH + H+ + 7-methyl-trans-oct-2-enoyl-ACP => NADP + 7-methyl-octanoyl-ACP | cytosol | 1.3.1.0 | SCE_RS25075 and SCE_RS13405 and SCE_RS45155 and SCE_RS49610 | -
rxn05392_c0: 7-methyl-octanoyl-ACP:malonyl-[acyl-carrier-protein] C-acyltransferase (decarboxylating) | Malonyl-acyl-carrierprotein- + 7-methyl-octanoyl-ACP => CO2 + ACP + 9-methyl-3-oxo-decanoyl-ACP | cytosol | 2.3.1.0 | SCE_RS06315 and SCE_RS12925 and SCE_RS44875 and SCE_RS41210 and SCE_RS13355 and SCE_RS19570 and SCE_RS30435 and SCE_RS25945 and SCE_RS19550 | -
rxn05393_c0: 9-methyl-3-oxo-decanoyl-ACP:NADP+ oxidoreductase | NADPH + H+ + 9-methyl-3-oxo-decanoyl-ACP <=> NADP + 9-methyl-3-hydroxy-decanoyl-ACP | cytosol | 1.1.1.0 | SCE_RS29745 and SCE_RS19560 and SCE_RS38430 and SCE_RS05175 and SCE_RS17180 and SCE_RS31890 and SCE_RS08480 and SCE_RS27215 and SCE_RS47550 and SCE_RS18775 | -
rxn05394_c0: 9-methyl-3-hydroxy-decanoyl-ACP hydro-lyase | 9-methyl-3-hydroxy-decanoyl-ACP => H2O + 9-methyl-trans-dec-2-enoyl-ACP | cytosol | 4.2.1.0 | - | -
rxn05395_c0: 9-methyl-trans-dec-2-enoyl-ACP:NADP+ oxidoreductase (A-specific) | NADPH + H+ + 9-methyl-trans-dec-2-enoyl-ACP => NADP + 9-methyl-decanoyl-ACP | cytosol | 1.3.1.0 | SCE_RS25075 and SCE_RS13405 and SCE_RS45155 and SCE_RS49610 | -
rxn05396_c0: 9-methyl-decanoyl-ACP:malonyl-[acyl-carrier-protein] C-acyltransferase (decarboxylating) | Malonyl-acyl-carrierprotein- + 9-methyl-decanoyl-ACP => CO2 + ACP + 11-methyl-3-oxo-dodecanoyl-ACP | cytosol | 2.3.1.0 | SCE_RS06315 and SCE_RS44875 and SCE_RS12925 and SCE_RS13355 and SCE_RS41210 and SCE_RS19570 and SCE_RS30435 and SCE_RS25945 and SCE_RS19550 | -
rxn05397_c0: 11-methyl-3-oxo-dodecanoyl-ACP:NADP+ oxidoreductase | NADPH + H+ + 11-methyl-3-oxo-dodecanoyl-ACP <=> NADP + 11-methyl-3-hydroxy-dodecanoyl-ACP | cytosol | 1.1.1.0 | SCE_RS29745 and SCE_RS38430 and SCE_RS05175 and SCE_RS19560 and SCE_RS17180 and SCE_RS31890 and SCE_RS08480 and SCE_RS27215 and SCE_RS47550 and SCE_RS18775 | -
rxn05398_c0: 11-methyl-3-hydroxy-dodecanoyl-ACP hydro-lyase | 11-methyl-3-hydroxy-dodecanoyl-ACP => H2O + 11-methyl-trans-dodec-2-enoyl-ACP | cytosol | 4.2.1.0 | - | -
rxn05399_c0: 11-methyl-trans-dodec-2-enoyl-ACP:NADP+ oxidoreductase (A-specific) | NADPH + H+ + 11-methyl-trans-dodec-2-enoyl-ACP => NADP + 11-methyl-dodecanoyl-ACP | cytosol | 1.3.1.0 | SCE_RS25075 and SCE_RS13405 and SCE_RS45155 and SCE_RS49610 | -
rxn05400_c0: 11-methyl-dodecanoyl-ACP:malonyl-[acyl-carrier-protein] C-acyltransferase (decarboxylating) | Malonyl-acyl-carrierprotein- + 11-methyl-dodecanoyl-ACP => CO2 + ACP + 13-methyl-3-oxo-tetra-decanoyl-ACP | cytosol | 2.3.1.0 | SCE_RS06315 and SCE_RS44875 and SCE_RS12925 and SCE_RS13355 and SCE_RS41210 and SCE_RS19570 and SCE_RS30435 and SCE_RS25945 and SCE_RS19550 | -
rxn05401_c0: 13-methyl-3-oxo-tetra-decanoyl-ACP:NADP+ oxidoreductase | NADPH + H+ + 13-methyl-3-oxo-tetra-decanoyl-ACP <=> NADP + 13-methyl-3-hydroxy-tetra-decanoyl-ACP | cytosol | 1.1.1.0 | SCE_RS29745 and SCE_RS05175 and SCE_RS38430 and SCE_RS19560 and SCE_RS17180 and SCE_RS08480 and SCE_RS31890 and SCE_RS27215 and SCE_RS47550 and SCE_RS18775 | -
rxn05402_c0: 13-methyl-3-hydroxy-tetra-decanoyl-ACP hydro-lyase | 13-methyl-3-hydroxy-tetra-decanoyl-ACP => H2O + 13-methyl-trans-tetra-dec-2-enoyl-ACP | cytosol | 4.2.1.0 | - | -
rxn05403_c0: 13-methyl-trans-tetra-dec-2-enoyl-ACP:NADP+ oxidoreductase (A-specific) | NADPH + H+ + 13-methyl-trans-tetra-dec-2-enoyl-ACP => NADP + 13-methyl-tetra-decanoyl-ACP | cytosol | 1.3.1.0 | SCE_RS25075 and SCE_RS13405 and SCE_RS45155 and SCE_RS49610 | -
rxn05404_c0: 13-methyl-tetra-decanoyl-ACP:malonyl-[acyl-carrier-protein] C-acyltransferase (decarboxylating) | Malonyl-acyl-carrierprotein- + 13-methyl-tetra-decanoyl-ACP => CO2 + ACP + 15-methyl-3-oxo-hexa-decanoyl-ACP | cytosol | 2.3.1.0 | SCE_RS06315 and SCE_RS44875 and SCE_RS12925 and SCE_RS13355 and SCE_RS19570 and SCE_RS41210 and SCE_RS30435 and SCE_RS25945 and SCE_RS19550 | -
rxn05405_c0: 15-methyl-3-oxo-hexa-decanoyl-ACP:NADP+ oxidoreductase | NADPH + H+ + 15-methyl-3-oxo-hexa-decanoyl-ACP <=> NADP + 15-methyl-3-hydroxy-hexa-decanoyl-ACP | cytosol | 1.1.1.0 | SCE_RS29745 and SCE_RS19560 and SCE_RS38430 and SCE_RS05175 and SCE_RS31890 and SCE_RS08480 and SCE_RS17180 and SCE_RS27215 and SCE_RS47550 and SCE_RS18775 | -
rxn05406_c0: 15-methyl-3-hydroxy-hexa-decanoyl-ACP hydro-lyase | 15-methyl-3-hydroxy-hexa-decanoyl-ACP => H2O + 15-methyl-trans-hexa-dec-2-enoyl-ACP | cytosol | 4.2.1.0 | - | -
rxn05407_c0: 15-methyl-trans-hexa-dec-2-enoyl-ACP:NADP+ oxidoreductase (A-specific) | NADPH + H+ + 15-methyl-trans-hexa-dec-2-enoyl-ACP => NADP + 15-methyl-hexa-decanoyl-ACP | cytosol | 1.3.1.0 | SCE_RS25075 and SCE_RS13405 and SCE_RS45155 and SCE_RS49610 | -
rxn05410_c0: 4-methyl-3-oxo-pentanoyl-ACP:NADP+ oxidoreductase | NADPH + H+ + 4-methyl-3-oxo-pentanoyl-ACP <=> NADP + 4-methyl-3-hydroxy-pentanoyl-ACP | cytosol | 1.1.1.0 | SCE_RS29745 and SCE_RS38430 and SCE_RS05175 and SCE_RS19560 and SCE_RS17180 and SCE_RS31890 and SCE_RS08480 and SCE_RS27215 and SCE_RS47550 and SCE_RS18775 | -
rxn05360_c0: 4-methyl-3-oxo-hexanoyl-ACP:NADP+ oxidoreductase | NADPH + H+ + 4-methyl-3-oxo-hexanoyl-ACP <=> NADP + 4-methyl-3-hydroxy-hexanoyl-ACP | cytosol | 1.1.1.0 | SCE_RS29745 and SCE_RS19560 and SCE_RS38430 and SCE_RS05175 and SCE_RS31890 and SCE_RS08480 and SCE_RS17180 and SCE_RS27215 and SCE_RS47550 and SCE_RS18775 | -
rxn05361_c0: 4-methyl-3-hydroxy-hexanoyl-ACP hydro-lyase | 4-methyl-3-hydroxy-hexanoyl-ACP => H2O + 4-methyl-trans-hex-2-enoyl-ACP | cytosol | 4.2.1.0 | - | -
rxn05362_c0: 4-methyl-trans-hex-2-enoyl-ACP:NADP+ oxidoreductase (A-specific) | NADPH + H+ + 4-methyl-trans-hex-2-enoyl-ACP => NADP + 4-methyl-hexanoyl-ACP | cytosol | 1.3.1.0 | SCE_RS25075 and SCE_RS13405 and SCE_RS45155 and SCE_RS49610 | -
rxn05363_c0: 4-methyl-hexanoyl-ACP:malonyl-[acyl-carrier-protein] C-acyltransferase (decarboxylating) | Malonyl-acyl-carrierprotein- + 4-methyl-hexanoyl-ACP => CO2 + ACP + 6-methyl-3-oxo-octanoyl-ACP | cytosol | 2.3.1.0 | SCE_RS06315 and SCE_RS12925 and SCE_RS44875 and SCE_RS41210 and SCE_RS13355 and SCE_RS19570 and SCE_RS30435 and SCE_RS25945 and SCE_RS19550 | -
rxn05364_c0: 6-methyl-3-oxo-octanoyl-ACP:NADP+ oxidoreductase | NADPH + H+ + 6-methyl-3-oxo-octanoyl-ACP <=> NADP + 6-methyl-3-hydroxy-octanoyl-ACP | cytosol | 1.1.1.0 | SCE_RS29745 and SCE_RS19560 and SCE_RS05175 and SCE_RS38430 and SCE_RS31890 and SCE_RS08480 and SCE_RS17180 and SCE_RS27215 and SCE_RS47550 and SCE_RS18775 | -
rxn05365_c0: 6-methyl-3-hydroxy-octanoyl-ACP hydro-lyase | 6-methyl-3-hydroxy-octanoyl-ACP => H2O + 6-methyl-trans-oct-2-enoyl-ACP | cytosol | 4.2.1.0 | - | -
rxn05366_c0: 6-methyl-trans-oct-2-enoyl-ACP:NADP+ oxidoreductase (A-specific) | NADPH + H+ + 6-methyl-trans-oct-2-enoyl-ACP => NADP + 6-methyl-octanoyl-ACP | cytosol | 1.3.1.0 | SCE_RS25075 and SCE_RS13405 and SCE_RS45155 and SCE_RS49610 | -
rxn05367_c0: 6-methyl-octanoyl-ACP:malonyl-[acyl-carrier-protein] C-acyltransferase (decarboxylating) | Malonyl-acyl-carrierprotein- + 6-methyl-octanoyl-ACP => CO2 + ACP + 8-methyl-3-oxo-decanoyl-ACP | cytosol | 2.3.1.0 | SCE_RS06315 and SCE_RS44875 and SCE_RS12925 and SCE_RS13355 and SCE_RS19570 and SCE_RS41210 and SCE_RS30435 and SCE_RS25945 and SCE_RS19550 | -
rxn05368_c0: 8-methyl-3-oxo-decanoyl-ACP:NADP+ oxidoreductase | NADPH + H+ + 8-methyl-3-oxo-decanoyl-ACP <=> NADP + 8-methyl-3-hydroxy-decanoyl-ACP | cytosol | 1.1.1.0 | SCE_RS29745 and SCE_RS05175 and SCE_RS38430 and SCE_RS19560 and SCE_RS17180 and SCE_RS08480 and SCE_RS31890 and SCE_RS27215 and SCE_RS47550 and SCE_RS18775 | -
rxn05369_c0: 8-methyl-3-hydroxy-decanoyl-ACP hydro-lyase | 8-methyl-3-hydroxy-decanoyl-ACP => H2O + 8-methyl-trans-dec-2-enoyl-ACP | cytosol | 4.2.1.0 | - | -
rxn05370_c0: 8-methyl-trans-dec-2-enoyl-ACP:NADP+ oxidoreductase (A-specific) | NADPH + H+ + 8-methyl-trans-dec-2-enoyl-ACP => NADP + 8-methyl-decanoyl-ACP | cytosol | 1.3.1.0 | SCE_RS25075 and SCE_RS45155 and SCE_RS13405 and SCE_RS49610 | -
rxn05371_c0: 8-methyl-decanoyl-ACP:malonyl-[acyl-carrier-protein] C-acyltransferase (decarboxylating) | Malonyl-acyl-carrierprotein- + 8-methyl-decanoyl-ACP => CO2 + ACP + 10-methyl-3-oxo-dodecanoyl-ACP | cytosol | 2.3.1.0 | SCE_RS06315 and SCE_RS12925 and SCE_RS44875 and SCE_RS41210 and SCE_RS13355 and SCE_RS19570 and SCE_RS30435 and SCE_RS25945 and SCE_RS19550 | -
rxn05372_c0: 10-methyl-3-oxo-dodecanoyl-ACP:NADP+ oxidoreductase | NADPH + H+ + 10-methyl-3-oxo-dodecanoyl-ACP <=> NADP + 10-methyl-3-hydroxy-dodecanoyl-ACP | cytosol | 1.1.1.0 | SCE_RS29745 and SCE_RS38430 and SCE_RS05175 and SCE_RS19560 and SCE_RS17180 and SCE_RS08480 and SCE_RS31890 and SCE_RS27215 and SCE_RS47550 and SCE_RS18775 | -
rxn05373_c0: 10-methyl-3-hydroxy-dodecanoyl-ACP hydro-lyase | 10-methyl-3-hydroxy-dodecanoyl-ACP => H2O + 10-methyl-trans-dodec-2-enoyl-ACP | cytosol | 4.2.1.0 | - | -
rxn05374_c0: 10-methyl-trans-dodec-2-enoyl-ACP:NADP+ oxidoreductase (A-specific) | NADPH + H+ + 10-methyl-trans-dodec-2-enoyl-ACP => NADP + 10-methyl-dodecanoyl-ACP | cytosol | 1.3.1.0 | SCE_RS25075 and SCE_RS45155 and SCE_RS13405 and SCE_RS49610 | -
rxn05375_c0: 10-methyl-dodecanoyl-ACP:malonyl-[acyl-carrier-protein] C-acyltransferase (decarboxylating) | Malonyl-acyl-carrierprotein- + 10-methyl-dodecanoyl-ACP => CO2 + ACP + 12-methyl-3-oxo-tetra-decanoyl-ACP | cytosol | 2.3.1.0 | SCE_RS06315 and SCE_RS44875 and SCE_RS12925 and SCE_RS13355 and SCE_RS19570 and SCE_RS41210 and SCE_RS30435 and SCE_RS25945 and SCE_RS19550 | -